# Isoleucine Biosynthesis (SMP0402955, PW414277)

Organism: Prevotella copri
Category: Metabolite Pathway / Metabolic
Propagated by homology from SMP0000838

## Description
Isoleucine biosynthesis begins with L-threonine from the threonine biosynthesis pathway. L-threonine interacts with threonine dehydratase biosynthetic releasing water, a hydrogen ion and (2Z)-2-aminobut-2-enoate. The latter is isomerized into a 2-iminobutanoate which interacts with water and a hydrogen ion spontaneously, resulting in the release of ammonium and 2-ketobutyric acid. 2-ketobutyric acid reacts with pyruvic acid and hydrogen ions through an acetohydroxybutanoate synthase / acetolactate synthase 2 resulting in carbon dioxide and (S)-2-Aceto-2-hydroxybutanoic acid. (S)-2-Aceto-2-hydroxybutanoic acid is reduced by an NADPH driven acetohydroxy acid isomeroreductase releasing NADP and acetohydroxy acid isomeroreductase. The latter compound is dehydrated by a dihydroxy acid dehydratase resulting in 3-methyl-2-oxovaleric acid. This compound reacts in a reversible reaction with L-glutamic acid through a Branched-chain-amino-acid aminotransferase resulting in oxoglutaric acid and L-isoleucine. L-isoleucine can also be transported into the cytoplasm through two different methods: a branched chain amino acid ABC transporter or a branched chain amino acid transporter BrnQy.